One subsystem of Skeletal Muscle ['T3(81459)'] (ACabbia/tissueModels-distance), a genome-scale metabolic model of an organism or community that the file does not name: 7 reactions and 5 genes.
The model file names no subsystems; reactions are grouped by the subsystem or pathway that their identifiers have in BiGG, VMH, KEGG or MetaCyc, so a group may be only a fragment of its pathway.

1. UDP-GlcNAc:betaGal beta-1,3-N-acetylglucosaminyltransferase 5
   beta-D-galactosyl-(1->4)-beta-D-glucosyl-(1<->1)-N-acylsphingosine + UDP-N-acetyl-alpha-D-glucosamine(2-) => N-acetyl-beta-D-glucosaminyl-(1->3)-beta-D-galactosyl-(1->4)-beta-D-glucosylceramide + proton + UDP(3-)  (Golgi apparatus)
   Genes: HGNC:15684

2. Beta galactosyltransferase
   N-acetyl-beta-D-glucosaminyl-(1->3)-beta-D-galactosyl-(1->4)-beta-D-glucosylceramide + UDP-D-galactose(2-) => Lc4Cer + proton + UDP(3-)  (Golgi apparatus)

3. fucosyltransferase 3 (galactoside 3(4)-L-fucosyltransferase, Lewis blood group included) 1
   Lc4Cer + GDP-L-fucose(2-) => Lea glycolipid + GDP(3-) + proton  (Golgi apparatus)
   Genes: HGNC:4014

4. UDP-GlcNAc:betaGal beta-1,3-N-acetylglucosaminyltransferase 3, Golgi apparatus
   N-acetyl-beta-D-glucosaminyl-(1->3)-beta-D-galactosyl-(1->4)-beta-D-glucosylceramide + UDP-D-galactose(2-) => beta-D-galactosyl-(1->4)-N-acetyl-beta-D-glucosaminyl-(1->3)-beta-D-galactosyl-(1->4)-beta-D-glucosylceramide + proton + UDP(3-)  (Golgi apparatus)
   Genes: HGNC:13528

5. Alpha-(1,3)-fucosyltransferase
   beta-D-galactosyl-(1->4)-N-acetyl-beta-D-glucosaminyl-(1->3)-beta-D-galactosyl-(1->4)-beta-D-glucosylceramide + GDP-L-fucose(2-) => Lacto-N-fucopentaosyl III ceramide + GDP(3-) + proton  (Golgi apparatus)
   Genes: HGNC:4020

6. Type 2 lactosamine alpha-2,3-sialyltransferase, EC 2.4.99.10
   CMP-N-acetyl-beta-neuraminate(2-) + beta-D-galactosyl-(1->4)-N-acetyl-beta-D-glucosaminyl-(1->3)-beta-D-galactosyl-(1->4)-beta-D-glucosylceramide => alpha-Neup5NAc-(2->3)-beta-D-Galp-(1->4)-beta-D-GlcpNAc-(1->3)-beta-D-Galp-(1->4)-beta-D-Glcp-(1<->1')-Cer + CMP(2-)  (Golgi apparatus)
   Genes: HGNC:18080

7. Alpha-(1,3)-fucosyltransferase
   alpha-Neup5NAc-(2->3)-beta-D-Galp-(1->4)-beta-D-GlcpNAc-(1->3)-beta-D-Galp-(1->4)-beta-D-Glcp-(1<->1')-Cer + GDP-L-fucose(2-) => alpha-Neu5Ac-(2->3)-beta-D-Gal (1->4)-[alpha-L-Fuc-(1->3)]-beta-D-GlcNAc-(1->3)-beta-D-Gal-(1->4)-beta-D-Glc-(1<->1')-Cer + GDP(3-) + proton  (Golgi apparatus)
   Genes: HGNC:4020

Genes: HGNC:13528, HGNC:15684, HGNC:4014, HGNC:4020, HGNC:18080

Subsystem: Blood Group Biosynthesis